One subsystem of draft (petemeng/metagenomics-best-practices), a genome-scale metabolic model of an organism or community that the file does not name: 33 reactions and 45 genes.
The model file names no subsystems; reactions are grouped by the subsystem or pathway that their identifiers have in BiGG, VMH, KEGG or MetaCyc, so a group may be only a fragment of its pathway.

- ADP [cytosol] + 4 H+ [periplasm] + Phosphate [cytosol] <=> ATP [cytosol] + H2O [cytosol] + 3 H+ [cytosol]. ATP synthase (four protons for one ATP) (periplasm) (EC 3.6.3.14), encoded by (SGB_021__k141_45155_29 and SGB_021__k141_45155_30) or (SGB_021__k141_45155_29 and SGB_021__k141_45155_35) or (SGB_021__k141_45155_29 and SGB_021__k141_45155_30 and SGB_021__k141_45155_35).
- 2 H+ [cytosol] + 0.5 O2 [cytosol] + Ubiquinol-8 [cytosol] => H2O [cytosol] + 2 H+ [extracellular space] + Ubiquinone-8 [cytosol]. Cytochrome oxidase bd (ubiquinol-8: 2 protons), encoded by SGB_021__k141_50622_5 or SGB_021__k141_79_11.
- 2 H+ [cytosol] + 0.5 O2 [cytosol] + Ubiquinol-8 [cytosol] => H2O [cytosol] + 2 H+ [periplasm] + Ubiquinone-8 [cytosol]. Cytochrome oxidase bd (ubiquinol-8: 2 protons) (periplasm), encoded by SGB_021__k141_79_10 or SGB_021__k141_79_11.
- Glycerol 3-phosphate + Ubiquinone-8 => Dihydroxyacetone phosphate + Ubiquinol-8 in the cytosol. Glycerol-3-phosphate dehydrogenase (ubiquinone-8), encoded by SGB_021__k141_31164_7 or SGB_021__k141_32630_4.
- D-Glucose [periplasm] + H2O [periplasm] + Ubiquinone-8 [cytosol] => D-Gluconate [periplasm] + H+ [periplasm] + Ubiquinol-8 [cytosol]. Glucose dehydrogenase (ubiquinone-8 as acceptor) (periplasm), encoded by SGB_021__k141_15406_18 or SGB_021__k141_2444_1.
- Hydrogen [cytosol] + 2 H+ [cytosol] + Ubiquinone-8 [cytosol] => 2 H+ [periplasm] + Ubiquinol-8 [cytosol]. Hydrogenase (ubiquinone-8: 2 protons) (periplasm), encoded by SGB_021__k141_21844_2.
- D-Lactate + Ubiquinone-8 => Pyruvate + Ubiquinol-8 in the cytosol. D-lactate dehydrogenase, encoded by SGB_021__k141_55060_1 or (SGB_021__k141_52569_4 and SGB_021__k141_52569_5).
- L-Lactate + Ubiquinone-8 => Pyruvate + Ubiquinol-8 in the cytosol. L-Lactate dehydrogenase (ubiquinone) (EC 1.1.2.3), encoded by SGB_021__k141_39540_16 and SGB_021__k141_39540_17 and SGB_021__k141_39540_18.
- 4 H+ [cytosol] + NADH [cytosol] + Ubiquinone-8 [cytosol] => 3 H+ [periplasm] + NAD+ [cytosol] + Ubiquinol-8 [cytosol]. NADH dehydrogenase (ubiquinone-8 & 3 protons) (periplasm) (EC 1.6.5.3), encoded by SGB_021__k141_11041_20 or SGB_021__k141_50622_7.
- H+ + NADH + Ubiquinone-8 => NAD+ + Ubiquinol-8 in the cytosol. NADH dehydrogenase (ubiquinone-8 ), encoded by SGB_021__k141_33674_1 or SGB_021__k141_7442_5.
- H+ + NADPH + Ubiquinone-8 => NADP+ + Ubiquinol-8 in the cytosol. NADPH Quinone Reductase (Ubiquinone-8), encoded by SGB_021__k141_27481_3.
- NAD+ + NADPH => NADH + NADP+ in the cytosol. NAD transhydrogenase (EC 1.6.1.1, 1.6.1.2, 1.6.1.3), encoded by SGB_021__k141_40305_3 or (SGB_021__k141_52122_13 and SGB_021__k141_52122_15) or (SGB_021__k141_52122_13 and SGB_021__k141_52122_14 and SGB_021__k141_52122_15).
- 5 H+ + 3 NADH + Nitrite => 2 H2O + 3 NAD+ + Ammonium in the cytosol. Nitrite Reductase (NADH) (EC 1.7.1.15, 1.7.1.4), encoded by SGB_021__k141_10651_3 or SGB_021__k141_17982_5.
- ATP + Phosphate => ADP + Diphosphate in the cytosol. Polyphosphate kinase, encoded by SGB_021__k141_23514_25 or SGB_021__k141_41845_4 or SGB_021__k141_52361_1.
- ATP + Diphosphate => ADP + Inorganic triphosphate in the cytosol. Polyphosphate kinase, encoded by SGB_021__k141_23514_25 or SGB_021__k141_41845_4 or SGB_021__k141_52361_1.
- 2 H+ [extracellular space] + NADH [cytosol] + NADP+ [cytosol] => 2 H+ [cytosol] + NAD+ [cytosol] + NADPH [cytosol]. NAD(P) transhydrogenase (EC 1.6.1.1), encoded by SGB_021__k141_40305_3.
- 2 H+ [periplasm] + NADH [cytosol] + NADP+ [cytosol] => 2 H+ [cytosol] + NAD+ [cytosol] + NADPH [cytosol]. NAD(P) transhydrogenase (periplasm) (EC 1.6.1.1), encoded by SGB_021__k141_40305_3 or (SGB_021__k141_52122_13 and SGB_021__k141_52122_15).
- H+ + NADPH + Oxidized thioredoxin => NADP+ + Reduced thioredoxin in the cytosol. Thioredoxin reductase (NADPH) (EC 1.6.4.5, 1.8.1.9), encoded by SGB_021__k141_14800_3 or SGB_021__k141_16343_16 or SGB_021__k141_18055_3 or SGB_021__k141_2835_33 or SGB_021__k141_29097_18 or SGB_021__k141_33989_4 or SGB_021__k141_43959_2 or SGB_021__k141_48107_1 or SGB_021__k141_54383_12 or (SGB_021__k141_14800_3 and SGB_021__k141_18055_3) or (SGB_021__k141_14800_3 and SGB_021__k141_29097_18).
- 2 H+ [periplasm] + Ubiquinol-8 [cytosol] + Thiosulfate [periplasm] => Hydrogen sulfide [periplasm] + 2 H+ [cytosol] + Ubiquinone-8 [cytosol] + Sulfite [periplasm]. Thiosulfate Dehydrogenase ubiquinone 8  periplasm, encoded by SGB_021__k141_21844_2.
- 2 Ferricytochrome c C42H52FeN8O6S2 [cytosol] + 2 H+ [cytosol] + Ubiquinol-8 [cytosol] => 2 Ferrocytochrome c C42H53FeN8O6S2 [cytosol] + 2 H+ [periplasm] + Ubiquinone-8 [cytosol]. Ubiquinol   cytochrome c reductase, no gene assigned.
- 2 Ferrocytochrome c C42H53FeN8O6S2 [cytosol] + 2 H+ [cytosol] + 0.5 O2 [cytosol] => 2 Ferricytochrome c C42H52FeN8O6S2 [cytosol] + H2O [cytosol] + 2 H+ [periplasm]. Cytochrome c oxidase aa3  2 protons1 electron    periplasm, encoded by SGB_021__k141_18233_5 and SGB_021__k141_37908_17.
- 2 Ferrocytochrome c C42H53FeN8O6S2 [cytosol] + H+ [cytosol] + 0.5 O2 [cytosol] => 2 Ferricytochrome c C42H52FeN8O6S2 [cytosol] + H2O [cytosol] + H+ [periplasm]. Cytochrome c oxidase bb3  05 protons1 electron    periplasm, encoded by SGB_021__k141_48281_5 and SGB_021__k141_48281_7.
- 2 H+ [cytosol] + Menaquinol 8 [cytosol] + 0.5 O2 [cytosol] => H2O [cytosol] + 2 H+ [periplasm] + Menaquinone 8 [cytosol]. Cytochrome oxidase bd (menaquinol-8: 2 protons) (periplasm), encoded by SGB_021__k141_79_10 or (SGB_021__k141_15625_4 and SGB_021__k141_50622_5 and SGB_021__k141_79_10 and SGB_021__k141_79_11).
- Glycerol 3-phosphate + Menaquinone 8 => Dihydroxyacetone phosphate + Menaquinol 8 in the cytosol. Glycerol-3-phosphate dehydrogenase (menaquinone-8), encoded by SGB_021__k141_31164_7.
- Menaquinol 8 + 2 O2 => 2 H+ + Menaquinone 8 + 2 Superoxide anion in the cytosol. Quinol monooxygenase (menaquinol 8), no gene assigned.
- L-Lactate + Menaquinone 8 => Menaquinol 8 + Pyruvate in the cytosol. L-Lactate dehydrogenase (menaquinone) (EC 1.1.2.3), encoded by SGB_021__k141_39540_16 and SGB_021__k141_39540_17 and SGB_021__k141_39540_18.
- 2 H+ [periplasm] + Menaquinol 8 [cytosol] + Thiosulfate [periplasm] => Hydrogen sulfide [periplasm] + 2 H+ [cytosol] + Menaquinone 8 [cytosol] + Sulfite [periplasm]. Thiosulfate Dehydrogenase menaquinone 8  periplasm, encoded by SGB_021__k141_21844_2.
- H+ + Menaquinone 8 + NADH => Menaquinol 8 + NAD+ in the cytosol. NADH dehydrogenase (menaquinone-8 & 0 protons), encoded by SGB_021__k141_11041_20 or SGB_021__k141_33674_1.
- 4 H+ [cytosol] + Menaquinone 8 [cytosol] + NADH [cytosol] => 3 H+ [periplasm] + Menaquinol 8 [cytosol] + NAD+ [cytosol]. NADH dehydrogenase (menaquinone-8 & 3 protons) (periplasm) (EC 1.6.5.3), encoded by SGB_021__k141_11041_20 or SGB_021__k141_50622_7.
- 2-Demethylmenaquinone 8 + Glycerol 3-phosphate => 2-Demethylmenaquinol 8 + Dihydroxyacetone phosphate in the cytosol. Glycerol-3-phosphate dehydrogenase (demethylmenaquinone-8) (EC 1.1.99.5), encoded by SGB_021__k141_31164_7.
- 2-Demethylmenaquinol 8 [cytosol] + 2 H+ [periplasm] + Thiosulfate [periplasm] => 2-Demethylmenaquinone 8 [cytosol] + Hydrogen sulfide [periplasm] + 2 H+ [cytosol] + Sulfite [periplasm]. Thiosulfate Dehydrogenase Demethylmenaquinol 8  periplasm, encoded by SGB_021__k141_21844_2.
- 2-Demethylmenaquinone 8 [cytosol] + 4 H+ [cytosol] + NADH [cytosol] => 2-Demethylmenaquinol 8 [cytosol] + 3 H+ [periplasm] + NAD+ [cytosol]. NADH dehydrogenase (demethylmenaquinone-8 & 3 protons) (periplasm) (EC 1.6.5.3), encoded by SGB_021__k141_11041_20 or SGB_021__k141_50622_7.
- 2-Demethylmenaquinone 8 + H+ + NADH => 2-Demethylmenaquinol 8 + NAD+ in the cytosol. NADH dehydrogenase (demethylmenaquinone-8 & 0 protons), encoded by SGB_021__k141_11041_20 or SGB_021__k141_33674_1.

Genes: SGB_021__k141_45155_29, SGB_021__k141_45155_30, SGB_021__k141_45155_35, SGB_021__k141_50622_5, SGB_021__k141_79_11, SGB_021__k141_79_10, SGB_021__k141_15625_4, SGB_021__k141_18233_5, SGB_021__k141_37908_17, SGB_021__k141_48281_5, SGB_021__k141_48281_7, SGB_021__k141_31164_7, SGB_021__k141_32630_4, SGB_021__k141_15406_18, SGB_021__k141_2444_1, SGB_021__k141_21844_2, SGB_021__k141_55060_1, SGB_021__k141_52569_4, SGB_021__k141_52569_5, SGB_021__k141_39540_16, SGB_021__k141_39540_17, SGB_021__k141_39540_18, SGB_021__k141_11041_20, SGB_021__k141_33674_1, SGB_021__k141_50622_7, SGB_021__k141_7442_5, SGB_021__k141_27481_3, SGB_021__k141_40305_3, SGB_021__k141_52122_13, SGB_021__k141_52122_15, SGB_021__k141_52122_14, SGB_021__k141_10651_3, SGB_021__k141_17982_5, SGB_021__k141_23514_25, SGB_021__k141_41845_4, SGB_021__k141_52361_1, SGB_021__k141_14800_3, SGB_021__k141_16343_16, SGB_021__k141_18055_3, SGB_021__k141_2835_33, SGB_021__k141_29097_18, SGB_021__k141_33989_4, SGB_021__k141_43959_2, SGB_021__k141_48107_1, SGB_021__k141_54383_12

Subsystem: Oxidative Phosphorylation